One subsystem of M2_S150.asm1 (Gibbons-Lab/2023_cdiff_venturelli), a genome-scale metabolic model of an organism or community that the file does not name: 91 reactions and 76 genes.
The model file names no subsystems; reactions are grouped by the subsystem or pathway that their identifiers have in BiGG, VMH, KEGG or MetaCyc, so a group may be only a fragment of its pathway.

1. 4-amino-4-deoxychorismate synthase, EC 2.6.1.85
   Chorismate + L-Glutamine -> 4-amino-4-deoxychorismate + L-Glutamate  (cytosol)
   Genes: M2_S150_k141_104_138 and M2_S150_k141_104_139
   Rhea 11672, 11673; KEGG R01716; MetaNetX MNXR95440

2. 4-aminobenzoate synthase, EC 4.1.3.38
   4-amino-4-deoxychorismate -> 4-Aminobenzoate + H+ + Pyruvate  (cytosol)
   Genes: M2_S150_k141_104_140 or M2_S150_k141_71_169
   Rhea 16201, 16202; KEGG R05553; MetaNetX MNXR95436

3. Dihydropteroate synthase, EC 2.5.1.15
   4-Aminobenzoate + 6-hydroxymethyl-dihydropterin pyrophosphate -> Dihydropteroate + Diphosphate  (cytosol)
   Genes: M2_S150_k141_104_143
   Rhea 19949, 19950; KEGG R03067; MetaNetX MNXR140085

4. Dihydrofolate synthase, EC 6.3.2.12, 6.3.2.17
   ATP + Dihydropteroate + L-Glutamate -> ADP + 7,8-Dihydrofolate + H+ + Phosphate  (cytosol)
   Genes: M2_S150_k141_29_75
   Rhea 23584, 23585; KEGG R02237; MetaNetX MNXR140043

5. Dihydrofolate reductase, EC 1.5.1.3
   7,8-Dihydrofolate + H+ + NADPH <-> NADP+ + 5,6,7,8-Tetrahydrofolate  (cytosol)
   Genes: M2_S150_k141_114_142
   Rhea 15009, 15010; KEGG R00939; MetaNetX MNXR97401

6. 1-deoxy-D-xylulose 5-phosphate synthase, EC 2.2.1.7
   Glyceraldehyde 3-phosphate + H+ + Pyruvate -> CO2 + 1-deoxy-D-xylulose 5-phosphate  (cytosol)
   Genes: M2_S150_k141_71_150
   Rhea 12605, 12606; KEGG R05636; MetaNetX MNXR97831

7. 1-deoxy-D-xylulose reductoisomerase, EC 1.1.1.267
   1-deoxy-D-xylulose 5-phosphate + H+ + NADPH -> 2-C-methyl-D-erythritol 4-phosphate + NADP+  (cytosol)
   Genes: M2_S150_k141_114_598
   Rhea 13717, 13718; KEGG R05688; MetaNetX MNXR97830

8. 2-C-methyl-D-erythritol 4-phosphate cytidylyltransferase, EC 2.7.7.60
   2-C-methyl-D-erythritol 4-phosphate + CTP + H+ -> 4-(cytidine 5'-diphospho)-2-C-methyl-D-erythritol + Diphosphate  (cytosol)
   Genes: M2_S150_k141_105_16
   Rhea 13429, 13430; KEGG R05633; MetaNetX MNXR96807

9. 4-(cytidine 5'-diphospho)-2-C-methyl-D-erythritol kinase, EC 2.7.1.148
   4-(cytidine 5'-diphospho)-2-C-methyl-D-erythritol + ATP -> 2-phospho-4-(cytidine 5'-diphospho)-2-C-methyl-D-erythritol + ADP + H+  (cytosol)
   Genes: M2_S150_k141_53_25
   Rhea 18437, 18438; KEGG R05634; MetaNetX MNXR96558

10. 2-C-methyl-D-erythritol 2,4-cyclodiphosphate synthase, EC 4.6.1.12
   2-phospho-4-(cytidine 5'-diphospho)-2-C-methyl-D-erythritol -> 2-C-methyl-D-erythritol 2,4-cyclodiphosphate + CMP  (cytosol)
   Genes: M2_S150_k141_105_17
   Rhea 23864, 23865; KEGG R05637; MetaNetX MNXR101424

11. Pyridoxal 5-phosphate synthase, EC 4.3.3.6
   Glyceraldehyde 3-phosphate + L-Glutamine + D-Ribulose 5-phosphate <-> L-Glutamate + 3 H2O + H+ + Phosphate + Pyridoxal 5'-phosphate  (cytosol)
   KEGG R07456; MetaNetX MNXR103369

12. Pyridoxal 5-phosphate phosphatase, EC 3.1.3.74
   H2O + Pyridoxal 5'-phosphate -> Phosphate + Pyridoxal  (cytosol)
   Genes: M2_S150_k141_114_219
   Rhea 20533, 20534; KEGG R00173; MetaNetX MNXR103368

13. Adenosyl cobinamide kinase, EC 2.7.1.156
   Adenosyl cobinamide + ATP -> Adenosyl cobinamide phosphate + ADP + H+  (cytosol)
   Genes: M2_S150_k141_129_21
   KEGG R05221; MetaNetX MNXR95465

14. L-aspartate oxidase, EC 1.5.99
   L-Aspartate + Fumarate -> H+ + Iminoaspartate + Succinate  (cytosol)
   Genes: M2_S150_k141_114_353
   Rhea 30043, 30044; MetaNetX MNXR96093

15. Quinolinate synthase, EC 2.5.1.72
   Dihydroxyacetone phosphate + Iminoaspartate -> 2 H2O + Phosphate + Quinolinate  (cytosol)
   Genes: M2_S150_k141_114_352
   Rhea 25888, 25889; KEGG R04292; MetaNetX MNXR103400

16. Nicotinate-nucleotide diphosphorylase (carboxylating), EC 2.4.2.19
   2 H+ + 5-Phospho-alpha-D-ribose 1-diphosphate + Quinolinate -> CO2 + Nicotinate D-ribonucleotide + Diphosphate  (cytosol)
   Genes: M2_S150_k141_114_354
   Rhea 12733, 12734; KEGG R03348; MetaNetX MNXR101980

17. 3,4-Dihydroxy-2-butanone-4-phosphate synthase, EC 4.1.99.12
   D-Ribulose 5-phosphate -> 3,4-dihydroxy-2-butanone 4-phosphate + Formate  (cytosol)
   Genes: M2_S150_k141_121_22
   KEGG R07281; MetaNetX MNXR97178

18. Riboflavin synthase, EC 2.5.1.78, 2.5.1.9
   4-(1-D-Ribitylamino)-5-aminouracil + 3,4-dihydroxy-2-butanone 4-phosphate -> 6,7-Dimethyl-8-(1-D-ribityl)lumazine + 2 H2O + Phosphate  (cytosol)
   Genes: M2_S150_k141_121_23
   KEGG R04457; MetaNetX MNXR97501

19. Riboflavin synthase, EC 2.5.1.9
   2 6,7-Dimethyl-8-(1-D-ribityl)lumazine -> 4-(1-D-Ribitylamino)-5-aminouracil + Riboflavin C17H20N4O6  (cytosol)
   Genes: M2_S150_k141_121_21 and M2_S150_k141_121_23
   Rhea 20772, 20773; KEGG R00066; MetaNetX MNXR103430

20. Riboflavin kinase, EC 2.7.1.26
   ATP + Riboflavin C17H20N4O6 -> ADP + FMN C17H19N4O9P + H+  (cytosol)
   Genes: M2_S150_k141_104_4
   Rhea 14357, 14358; KEGG R00549; MetaNetX MNXR103429

21. FMN adenylyltransferase, EC 2.7.7.2
   ATP + FMN C17H19N4O9P + H+ -> FAD + Diphosphate  (cytosol)
   Rhea 17237, 17238; KEGG R00161; MetaNetX MNXR95501

22. FMN reductase, EC 1.5.1.-, 1.5.1.36, 1.5.1.39, 1.5.1.41, 1.5.1.42
   FMN C17H19N4O9P + H+ + NADH -> Reduced FMN + NAD+  (cytosol)
   Genes: M2_S150_k141_114_649
   Rhea 21620, 21621; KEGG R05705; MetaNetX MNXR99607

23. MNXR18583
   Reduced FMN + NADH + O2 <-> H+ + Barbiturate + 5,6-Dimethylbenzimidazole + D-Erythrose 4-phosphate + H2O + NAD+  (cytosol)

24. FMN reductase, EC 1.5.1.-, 1.5.1.38, 1.5.1.39
   FMN C17H19N4O9P + H+ + NADPH -> Reduced FMN + NADP+  (cytosol)
   Genes: M2_S150_k141_114_649 or M2_S150_k141_121_53 or M2_S150_k141_29_7 or M2_S150_k141_92_95
   Rhea 21624, 21625; KEGG R05706; MetaNetX MNXR99597

25. 1-hydroxy-2-methyl-2-(E)-butenyl 4-diphosphate reductase (dmpp), EC 1.17.1.2
   1-hydroxy-2-methyl-2-(E)-butenyl 4-diphosphate + H+ + NADH -> Dimethylallyl diphosphate + H2O + NAD+  (cytosol)
   Genes: M2_S150_k141_130_49 or M2_S150_k141_92_107
   MetaNetX MNXR97524

26. Dimethylallyltranstransferase, EC 2.5.1.1
   Dimethylallyl diphosphate + Isopentenyl diphosphate -> Geranyl diphosphate + Diphosphate  (cytosol)
   Genes: M2_S150_k141_71_148
   Rhea 22408, 22409; KEGG R01658; MetaNetX MNXR97512

27. Geranyltranstransferase, EC 2.5.1.10
   Geranyl diphosphate + Isopentenyl diphosphate -> Farnesyl diphosphate + Diphosphate  (cytosol)
   Genes: M2_S150_k141_71_148
   Rhea 19361, 19362; KEGG R02003; MetaNetX MNXR99634

28. Octaprenyl pyrophosphate synthase, EC 2.5.1.90
   Farnesyl diphosphate + 5 Isopentenyl diphosphate -> All-trans-Octaprenyl diphosphate + 5 Diphosphate  (cytosol)
   Rhea 27798, 27799; KEGG R09248; MetaNetX MNXR102153

29. 1,4-dihydroxy-2-naphthoate octaprenyltransferase
   1,4-Dihydroxy-2-naphthoate + All-trans-Octaprenyl diphosphate -> 2-Demethylmenaquinone 8 + CO2 + H+ + Diphosphate  (cytosol)
   MetaNetX MNXR97406

30. S-adenosylmethione:2-demethylmenaquinone methyltransferase
   2-Demethylmenaquinone 8 + S-Adenosyl-L-methionine -> S-Adenosyl-L-homocysteine + H+ + Menaquinone 8  (cytosol)
   MetaNetX MNXR95823

31. Hydroxybenzoate octaprenyltransferase, EC 2.5.1.39
   4-Hydroxybenzoate + All-trans-Octaprenyl diphosphate -> 3-Octaprenyl-4-hydroxybenzoate + Diphosphate  (cytosol)
   Rhea 27782, 27783; KEGG R05615; MetaNetX MNXR100566

32. Octaprenyl-hydroxybenzoate decarboxylase, EC 4.1.1.98
   3-Octaprenyl-4-hydroxybenzoate + H+ -> 2-Octaprenylphenol + CO2  (cytosol)
   Rhea 27778, 27779; KEGG R04986; MetaNetX MNXR102201

33. 2-Octaprenylphenol hydroxylase
   2-Octaprenylphenol + 0.5 O2 -> 2-Octaprenyl-6-hydroxyphenol  (cytosol)
   Genes: M2_S150_k141_83_40
   MetaNetX MNXR102203

34. Isopentenyl-diphosphate D-isomerase, EC 5.3.3.2
   Isopentenyl diphosphate <-> Dimethylallyl diphosphate  (cytosol)
   Genes: M2_S150_k141_114_347
   Rhea 23284, 23285; KEGG R01123; MetaNetX MNXR100796

35. GDP diphosphokinase, EC 2.7.6.5
   ATP + GDP -> AMP + H+ + Guanosine 3',5'-bis(diphosphate)  (cytosol)
   Genes: M2_S150_k141_109_156 or M2_S150_k141_83_43
   Rhea 28098, 28099; MetaNetX MNXR100088

36. Guanosine-3',5'-bis(diphosphate) 3'-diphosphatase, EC 3.1.7.2
   H2O + Guanosine 3',5'-bis(diphosphate) -> GDP + Diphosphate  (cytosol)
   Genes: M2_S150_k141_109_156 or M2_S150_k141_83_43
   Rhea 14253, 14254; KEGG R00336; MetaNetX MNXR103109

37. Glutamyl-tRNA reductase, EC 1.2.1.70
   L-Glutamyl-tRNA(Glu) + H+ + NADPH -> L-Glutamate 1-semialdehyde + NADP+ + TRNA (Glu)  (cytosol)
   KEGG R04109; MetaNetX MNXR100294

38. Glutamate-1-semialdehyde aminotransferase, EC 5.4.3.8
   L-Glutamate 1-semialdehyde <-> 5-Amino-4-oxopentanoate  (cytosol)
   Rhea 14265, 14266; KEGG R02272; MetaNetX MNXR99850

39. Porphobilinogen synthase, EC 4.2.1.24
   2 5-Amino-4-oxopentanoate -> 2 H2O + H+ + Porphobilinogen  (cytosol)
   Rhea 24064, 24065; KEGG R00036; MetaNetX MNXR103095

40. Hydroxymethylbilane synthase, EC 2.5.1.61, 4.3.1.8
   H2O + 4 Porphobilinogen -> Hydroxymethylbilane + 4 Ammonium  (cytosol)
   Rhea 13185, 13186; KEGG R00084; MetaNetX MNXR100658

41. Uroporphyrinogen-III synthase, EC 4.2.1.75
   Hydroxymethylbilane -> H2O + Uroporphyrinogen III  (cytosol)
   Genes: M2_S150_k141_129_3
   Rhea 18965, 18966; KEGG R03165; MetaNetX MNXR105139

42. Uroporphyrinogen methyltransferase, EC 2.1.1.107
   2 S-Adenosyl-L-methionine + Uroporphyrinogen III -> 2 S-Adenosyl-L-homocysteine + Dihydrosirohydrochlorin + H+  (cytosol)
   Genes: M2_S150_k141_129_3
   Rhea 32459, 32460; KEGG R03194; MetaNetX MNXR105137

43. Sirohydrochlorin dehydrogenase (NAD), EC 1.3.1.76
   Dihydrosirohydrochlorin + NAD+ -> H+ + NADH + Sirohydrochlorin  (cytosol)
   Genes: M2_S150_k141_129_1
   Rhea 15613, 15614; KEGG R03947; MetaNetX MNXR104373

44. Sirohydrochlorin ferrochelatase, EC 4.99.1.4
   Fe2+ + Sirohydrochlorin -> 3 H+ + Siroheme  (cytosol)
   Rhea 24360, 24361; KEGG R02864; MetaNetX MNXR104375

45. Uroporphyrinogen decarboxylase (uroporphyrinogen III), EC 4.1.1.37
   4 H+ + Uroporphyrinogen III -> 4 CO2 + Coproporphyrinogen III  (cytosol)
   Genes: M2_S150_k141_92_17
   Rhea 19865, 19866; KEGG R03197; MetaNetX MNXR105140

46. Coproporphyrinogen oxidase (O2 required), EC 1.3.3.3
   Coproporphyrinogen III + 2 H+ + O2 -> 2 CO2 + 2 H2O + Protoporphyrinogen IX  (cytosol)
   Rhea 18257, 18258; KEGG R03220; MetaNetX MNXR96880

47. Protoporphyrinogen oxidase (aerobic), EC 1.3.3.4
   1.5 O2 + Protoporphyrinogen IX -> 3 H2O + Protoporphyrin  (cytosol)
   Genes: M2_S150_k141_129_70
   MetaNetX MNXR103128

48. Ferrochelatase, EC 4.99.1.1
   Fe2+ + Protoporphyrin -> 2 H+ + Protoheme  (cytosol)
   Rhea 22584, 22585; KEGG R00310; MetaNetX MNXR99471

49. Oxygen Independent coproporphyrinogen-III oxidase, EC 1.3.98.3, 1.3.99.22
   2 S-Adenosyl-L-methionine + Coproporphyrinogen III -> 2 CO2 + 2 5'-Deoxyadenosine + 2 L-Methionine + Protoporphyrinogen IX  (cytosol)
   Genes: M2_S150_k141_114_255 or M2_S150_k141_83_46
   Rhea 15425, 15426; KEGG R06895; MetaNetX MNXR96881

50. 5'-deoxyadenosine nuclosidase
   5'-Deoxyadenosine + H2O -> 5'-deoxyribose + Adenine  (cytosol)
   Rhea 29859, 29860; MetaNetX MNXR95069

51. GTP cyclohydrolase I, EC 3.5.4.16
   GTP + H2O -> 2-Amino-4-hydroxy-6-(erythro-1,2,3-trihydroxypropyl)dihydropteridine triphosphate + Formate + H+  (cytosol)
   Genes: M2_S150_k141_104_142
   Rhea 17473, 17474; KEGG R00424; MetaNetX MNXR100453

52. Dihydroneopterin triphosphate pyrophosphatase, EC 3.6.1.67
   2-Amino-4-hydroxy-6-(erythro-1,2,3-trihydroxypropyl)dihydropteridine triphosphate + H2O -> Dihydroneopterin monophosphate + H+ + Diphosphate  (cytosol)
   Genes: M2_S150_k141_121_19
   Rhea 25302, 25303; KEGG R04638; MetaNetX MNXR97680

53. Dihydroneopterin monophosphate dephosphorylase, EC 3.6.1.-
   Dihydroneopterin monophosphate + H2O -> Dihydroneopterin + Phosphate  (cytosol)
   Genes: M2_S150_k141_121_19
   Rhea 25306, 25307; KEGG R04621; MetaNetX MNXR126238

54. Dihydroneopterin aldolase reversible, EC 4.1.2.25
   Dihydroneopterin <-> 6-hydroxymethyl dihydropterin + Glycolaldehyde  (cytosol)
   Genes: M2_S150_k141_104_144
   Rhea 10540, 10541; KEGG R03504; MetaNetX MNXR125603

55. 6-hydroxymethyl-dihydropterin pyrophosphokinase, EC 2.7.6.3
   6-hydroxymethyl dihydropterin + ATP -> 6-hydroxymethyl-dihydropterin pyrophosphate + AMP + H+  (cytosol)
   Genes: M2_S150_k141_104_145
   Rhea 11412, 11413; KEGG R03503; MetaNetX MNXR100694

56. GTP cyclohydrolase II (25drapp), EC 3.5.4.25
   GTP + 3 H2O -> 2,5-Diamino-6-(ribosylamino)-4-(3H)-pyrimidinone 5'-phosphate + Formate + 2 H+ + Diphosphate  (cytosol)
   Genes: M2_S150_k141_121_22
   Rhea 23704, 23705; KEGG R00425; MetaNetX MNXR100455

57. Diaminohydroxyphosphoribosylaminopryrimidine deaminase (25drapp), EC 3.5.4.26
   2,5-Diamino-6-(ribosylamino)-4-(3H)-pyrimidinone 5'-phosphate + H2O + H+ -> 5-Amino-6-(5'-phosphoribosylamino)uracil + Ammonium  (cytosol)
   Genes: M2_S150_k141_121_20
   Rhea 21868, 21869; KEGG R03459; MetaNetX MNXR97435

58. 5-amino-6-(5-phosphoribosylamino)uracil reductase, EC 1.1.1.193
   5-Amino-6-(5'-phosphoribosylamino)uracil + H+ + NADPH -> 5-Amino-6-(5'-phosphoribitylamino)uracil + NADP+  (cytosol)
   Genes: M2_S150_k141_121_20
   Rhea 17845, 17846; KEGG R03458; MetaNetX MNXR95898

59. Pyrimidine phosphatase, EC 3.1.3.-, 3.1.3.104
   5-Amino-6-(5'-phosphoribitylamino)uracil + H2O -> 4-(1-D-Ribitylamino)-5-aminouracil + Phosphate  (cytosol)
   Genes: M2_S150_k141_83_23
   Rhea 25197, 25198; KEGG R07280; MetaNetX MNXR96145

60. Hydroxyethylthiazole kinase, EC 2.7.1.50
   4-Methyl-5-(2-hydroxyethyl)-thiazole + ATP -> 4-Methyl-5-(2-phosphoethyl)-thiazole + ADP + H+  (cytosol)
   Genes: M2_S150_k141_114_572 or M2_S150_k141_121_130
   Rhea 24212, 24213; KEGG R04448; MetaNetX MNXR100611

61. Thiamine-phosphate diphosphorylase, EC 2.5.1.3
   2-Methyl-4-amino-5-hydroxymethylpyrimidine diphosphate + 4-Methyl-5-(2-phosphoethyl)-thiazole + H+ -> Diphosphate + Thiamin monophosphate  (cytosol)
   Genes: M2_S150_k141_121_129 or M2_S150_k141_121_13
   Rhea 22328, 22329; KEGG R03223; MetaNetX MNXR104908

62. Thiamine-phosphate kinase, EC 2.7.4.16
   ATP + Thiamin monophosphate -> ADP + Thiamine diphosphate  (cytosol)
   Rhea 15913, 15914; KEGG R00617; MetaNetX MNXR104907

63. Isochorismate synthase, EC 5.4.4.2
   Chorismate <-> Isochorismate  (cytosol)
   Rhea 18985, 18986; KEGG R01717; MetaNetX MNXR100784

64. Isochorismatase, EC 3.3.2.1
   H2O + Isochorismate -> 2,3-Dihydro-2,3-dihydroxybenzoate + Pyruvate  (cytosol)
   Genes: M2_S150_k141_104_92 or M2_S150_k141_68_43
   Rhea 11112, 11113; KEGG R03037; MetaNetX MNXR100785

65. 2,3-dihydro-2,3-dihydroxybenzoate dehydrogenase, EC 1.3.1.28
   2,3-Dihydro-2,3-dihydroxybenzoate + NAD+ <-> 2,3-Dihydroxybenzoate + H+ + NADH  (cytosol)
   Genes: M2_S150_k141_71_125
   Rhea 23824, 23825; KEGG R01505; MetaNetX MNXR97368

66. 1-hydroxy-2-methyl-2-(E)-butenyl 4-diphosphate reductase (ipdp), EC 1.17.1.2
   1-hydroxy-2-methyl-2-(E)-butenyl 4-diphosphate + H+ + NADH -> H2O + Isopentenyl diphosphate + NAD+  (cytosol)
   Genes: M2_S150_k141_130_49 or M2_S150_k141_92_107
   MetaNetX MNXR100874

67. Lipoyl-adenylate protein ligase
   Lipoyl-AMP -> AMP + Lipoate (protein bound)  (cytosol)
   Genes: M2_S150_k141_121_74
   MetaNetX MNXR101080

68. L threonine kinase, EC 2.7.1.177
   ATP + L-Threonine -> ADP + H+ + L-Threonine O-3-phosphate  (cytosol)
   Genes: M2_S150_k141_114_141 or M2_S150_k141_129_14
   Rhea 33707, 33708; KEGG R06531; MetaNetX MNXR101251

69. L threonine phosphate decarboxylase, EC 4.1.1.81
   H+ + L-Threonine O-3-phosphate -> D-1-Aminopropan-2-ol O-phosphate + CO2  (cytosol)
   Genes: M2_S150_k141_114_28 or M2_S150_k141_129_15
   Rhea 11492, 11493; KEGG R06530; MetaNetX MNXR104843

70. 3-methyl-2-oxobutanoate hydroxymethyltransferase, EC 2.1.2.11
   3-Methyl-2-oxobutanoate + H2O + 5,10-Methylenetetrahydrofolate -> 2-Dehydropantoate + 5,6,7,8-Tetrahydrofolate  (cytosol)
   Genes: M2_S150_k141_121_287
   Rhea 11824, 11825; KEGG R01226; MetaNetX MNXR101702

71. 2-dehydropantoate 2-reductase, EC 1.1.1.169
   2-Dehydropantoate + H+ + NADPH -> NADP+ + (R)-Pantoate  (cytosol)
   Genes: M2_S150_k141_121_286 or M2_S150_k141_75_133
   Rhea 16233, 16234; KEGG R02472; MetaNetX MNXR97779

72. Pantothenate synthase, EC 6.3.2.1
   Beta-Alanine + ATP + (R)-Pantoate -> AMP + H+ + (R)-Pantothenate + Diphosphate  (cytosol)
   Genes: M2_S150_k141_121_288
   Rhea 10912, 10913; KEGG R02473; MetaNetX MNXR102345

73. Pantothenate kinase, EC 2.7.1.33
   ATP + (R)-Pantothenate -> D-4'-Phosphopantothenate + ADP + H+  (cytosol)
   Genes: M2_S150_k141_53_36
   Rhea 16373, 16374; KEGG R03018; MetaNetX MNXR103050

74. Phosphopantothenate-cysteine ligase, EC 6.3.2.5
   D-4'-Phosphopantothenate + CTP + L-Cysteine -> N-((R)-4-Phosphopantothenoyl)-L-cysteine + CMP + H+ + Diphosphate  (cytosol)
   Genes: M2_S150_k141_114_132
   Rhea 19397, 19398; KEGG R04231; MetaNetX MNXR103119

75. Phosphopantothenoylcysteine decarboxylase, EC 4.1.1.36
   N-((R)-4-Phosphopantothenoyl)-L-cysteine + H+ -> CO2 + Pantetheine 4'-phosphate  (cytosol)
   Genes: M2_S150_k141_114_132
   Rhea 16793, 16794; KEGG R03269; MetaNetX MNXR103098

76. Pantetheine-phosphate adenylyltransferase, EC 2.7.7.3
   ATP + H+ + Pantetheine 4'-phosphate -> Dephospho-CoA + Diphosphate  (cytosol)
   Genes: M2_S150_k141_114_163
   Rhea 19801, 19802; KEGG R03035; MetaNetX MNXR95892

77. Dephospho-CoA kinase, EC 2.7.1.24
   ATP + Dephospho-CoA -> ADP + CoA + H+  (cytosol)
   Genes: M2_S150_k141_71_71
   Rhea 18245, 18246; KEGG R00130; MetaNetX MNXR97762

78. NAD diphosphatase, EC 3.6.1.22, 3.6.1.9
   H2O + NAD+ -> AMP + 2 H+ + NMN  (cytosol)
   Genes: M2_S150_k141_29_202
   Rhea 11800, 11801; KEGG R00103; MetaNetX MNXR101861

79. Nicotinamide-nucleotide adenylyltransferase, EC 2.7.7.1, 2.7.7.18
   ATP + H+ + NMN -> NAD+ + Diphosphate  (cytosol)
   Genes: M2_S150_k141_114_195
   Rhea 21360, 21361; KEGG R00137; MetaNetX MNXR95841

80. Nicotinamide-nucleotide amidase, EC 3.5.1.42
   H2O + NMN -> Ammonium + Nicotinate D-ribonucleotide  (cytosol)
   Genes: M2_S150_k141_104_101
   Rhea 12400, 12401; KEGG R02322; MetaNetX MNXR101969

81. NAD kinase, EC 2.7.1.23
   ATP + NAD+ -> ADP + H+ + NADP+  (cytosol)
   Genes: M2_S150_k141_71_14
   Rhea 18629, 18630; KEGG R00104; MetaNetX MNXR101882

82. NAD synthase (nh3), EC 6.3.1.5, 6.3.5.1
   ATP + Deamino-NAD+ + Ammonium -> AMP + H+ + NAD+ + Diphosphate  (cytosol)
   Genes: M2_S150_k141_100_22
   Rhea 21188, 21189; KEGG R00189; MetaNetX MNXR101897

83. Nicotinamidase, EC 3.5.1.19
   H2O + Nicotinamide -> Nicotinate + Ammonium  (cytosol)
   Genes: M2_S150_k141_29_167
   Rhea 14545, 14546; KEGG R01268; MetaNetX MNXR101977

84. Nicotinic acid mononucleotide pyrophosphorylase, EC 6.3.4.21
   ATP + H2O + Nicotinate + 5-Phospho-alpha-D-ribose 1-diphosphate -> ADP + Nicotinate D-ribonucleotide + Phosphate + Diphosphate  (cytosol)
   Genes: M2_S150_k141_129_130
   Rhea 36163, 36164; KEGG R01724; MetaNetX MNXR101909

85. Naphthoate synthase, EC 4.1.3.36
   O-Succinylbenzoyl-CoA -> CoA + 1,4-Dihydroxy-2-naphthoate  (cytosol)
   Genes: M2_S150_k141_100_16
   Rhea 15525, 15526; KEGG R04150; MetaNetX MNXR102012

86. Phosphomethylpyrimidine kinase, EC 2.7.4.7
   4-Amino-2-methyl-5-phosphomethylpyrimidine + ATP -> 2-Methyl-4-amino-5-hydroxymethylpyrimidine diphosphate + ADP  (cytosol)
   Genes: M2_S150_k141_104_40 or M2_S150_k141_121_131 or M2_S150_k141_121_238
   MetaNetX MNXR143305

87. Pyridoxamine kinase, EC 2.7.1.35
   ATP + Pyridoxamine -> ADP + H+ + Pyridoxamine 5'-phosphate  (cytosol)
   Genes: M2_S150_k141_104_40
   Rhea 25104, 25105; KEGG R02493; MetaNetX MNXR103357

88. Pyridoxamine 5'-phosphate oxidase, EC 1.4.3.5
   H2O + O2 + Pyridoxamine 5'-phosphate -> Hydrogen peroxide + Ammonium + Pyridoxal 5'-phosphate  (cytosol)
   Rhea 15817, 15818; KEGG R00277; MetaNetX MNXR103355

89. O-succinylbenzoate-CoA synthase, EC 4.2.1.113
   2-Succinyl-6-hydroxy-2,4-cyclohexadiene-1-carboxylate -> H2O + O-Succinylbenzoate  (cytosol)
   Genes: M2_S150_k141_104_80
   Rhea 10196, 10197; KEGG R04031; MetaNetX MNXR108605

90. Pyridoxine 5-phosphate phosphatase, EC 3.1.3.74
   H2O + Pyridoxine 5'-phosphate -> Phosphate + Pyridoxine  (cytosol)
   Genes: M2_S150_k141_114_219
   Rhea 25112, 25113; KEGG R01911; MetaNetX MNXR102440

91. Pyridoxine kinase, EC 2.7.1.35
   ATP + Pyridoxine -> ADP + H+ + Pyridoxine 5'-phosphate  (cytosol)
   Genes: M2_S150_k141_104_40
   Rhea 25108, 25109; KEGG R01909; MetaNetX MNXR103362

Genes: M2_S150_k141_104_140, M2_S150_k141_71_169, M2_S150_k141_104_138, M2_S150_k141_104_139, M2_S150_k141_129_21, M2_S150_k141_121_20, M2_S150_k141_114_353, M2_S150_k141_53_25, M2_S150_k141_114_255, M2_S150_k141_83_46, M2_S150_k141_121_22, M2_S150_k141_71_125, M2_S150_k141_114_142, M2_S150_k141_29_75, M2_S150_k141_104_144, M2_S150_k141_104_143, M2_S150_k141_71_148, M2_S150_k141_130_49, M2_S150_k141_92_107, M2_S150_k141_121_19, M2_S150_k141_71_71, M2_S150_k141_121_286, M2_S150_k141_75_133, M2_S150_k141_114_598, M2_S150_k141_71_150, M2_S150_k141_114_649, M2_S150_k141_121_53, M2_S150_k141_29_7, M2_S150_k141_92_95, M2_S150_k141_109_156, M2_S150_k141_83_43, M2_S150_k141_104_142, M2_S150_k141_114_572, M2_S150_k141_121_130, M2_S150_k141_104_145, M2_S150_k141_104_92, M2_S150_k141_68_43, M2_S150_k141_114_347, M2_S150_k141_121_74, M2_S150_k141_114_141, M2_S150_k141_129_14, M2_S150_k141_105_17, M2_S150_k141_105_16, M2_S150_k141_121_287, M2_S150_k141_29_202, M2_S150_k141_71_14, M2_S150_k141_100_22, M2_S150_k141_129_130, M2_S150_k141_114_195, M2_S150_k141_104_101, M2_S150_k141_29_167, M2_S150_k141_114_354, M2_S150_k141_100_16, M2_S150_k141_83_40, M2_S150_k141_121_288, M2_S150_k141_114_219, M2_S150_k141_83_23, M2_S150_k141_104_40, M2_S150_k141_121_131, M2_S150_k141_121_238, M2_S150_k141_53_36, M2_S150_k141_114_132, M2_S150_k141_129_70, M2_S150_k141_114_163, M2_S150_k141_114_352, M2_S150_k141_104_4, M2_S150_k141_121_23, M2_S150_k141_121_21, M2_S150_k141_129_1, M2_S150_k141_104_80, M2_S150_k141_114_28, M2_S150_k141_129_15, M2_S150_k141_121_129, M2_S150_k141_121_13, M2_S150_k141_129_3, M2_S150_k141_92_17

Subsystem: Cofactor and Prosthetic Group Biosynthesis